One subsystem of AGORA2 Escherichia coli EC1866, a genome-scale metabolic model of Escherichia coli EC1866, version 2.01: 17 reactions and 21 genes.

1. ATP phosphoribosyltransferase, EC 2.4.2.17
   ATP + 5-Phospho-alpha-D-ribose 1-diphosphate → Diphosphate + 1-(5-Phosphoribosyl)-ATP  (cytosol)
   Genes: 1005551.3.2423_1.peg

2. phosphoribosyl-ATP pyrophosphatase, EC 3.6.1.31
   H2O + 1-(5-Phosphoribosyl)-ATP → H+ + Diphosphate + 1-(5-Phosphoribosyl)-AMP  (cytosol)
   Genes: 1005551.3.2430_5_4.peg

3. phosphoribosyl-AMP cyclohydrolase, EC 3.5.4.19
   H2O + 1-(5-Phosphoribosyl)-AMP → 1-(5-Phosphoribosyl)-5-[(5-phosphoribosylamino)methylideneamino]imidazole-4-carboxamide  (cytosol)
   Genes: 1005551.3.2430_5_4.peg

4. 1-(5-phosphoribosyl)-5-[(5-phosphoribosylamino)methylideneamino)imidazole-4-carboxamide isomerase, EC 5.3.1.16
   1-(5-Phosphoribosyl)-5-[(5-phosphoribosylamino)methylideneamino]imidazole-4-carboxamide ⇌ 5-[(5-phospho-1-deoxyribulos-1-ylamino)methylideneamino]-1-(5-phosphoribosyl)imidazole-4-carboxamide  (cytosol)
   Genes: 1005551.3.2428_6.peg

5. Imidazole-glycerol-3-phosphate synthase, EC 2.4.2.-
   L-glutamine + 5-[(5-phospho-1-deoxyribulos-1-ylamino)methylideneamino]-1-(5-phosphoribosyl)imidazole-4-carboxamide → 5-Amino-1-(5-Phospho-D-ribosyl)imidazole-4-carboxamide + D-erythro-1-(Imidazol-4-yl)glycerol 3-phosphate + L-glutamate + H+  (cytosol)
   Genes: 1005551.3.2427_7.peg

6. imidazoleglycerol-phosphate dehydratase, EC 4.2.1.19
   D-erythro-1-(Imidazol-4-yl)glycerol 3-phosphate → H2O + 3-(Imidazol-4-yl)-2-oxopropyl phosphate  (cytosol)
   Genes: 1005551.3.2426_11_8.peg

7. Histidinol-phosphate aminotransferase (EC 2.6.1.9)
   2-Oxoglutarate + L-Histidinol phosphate ⇌ L-glutamate + 3-(Imidazol-4-yl)-2-oxopropyl phosphate  (cytosol)
   Genes: 1005551.3.2425_9.peg

8. formimidoylglutamase, EC 3.5.3.8
   N-Formimidoyl-L-glutamate + H2O + H+ → Formamide + L-glutamate  (cytosol)
   Genes: ECEC1866_RS03120

9. histidinol-phosphatase, EC 3.1.3.15
   H2O + L-Histidinol phosphate → L-Histidinol + phosphate  (cytosol)
   Genes: 1005551.3.2426_11_8.peg

10. histidinol dehydrogenase, EC 1.1.1.23
   H2O + L-Histidinol + 2 NAD+ → 3 H+ + L-histidine + 2 NADH  (cytosol)
   Genes: 1005551.3.2424_15.peg

11. Histidase, EC 4.3.1.3
   L-histidine → Ammonium + Urocanate  (cytosol)
   Genes: ECEC1866_RS29495 or WP_001301840.1

12. Histidine Decarboxylase, EC 4.1.1.22, 4.1.1.28
   H+ + L-histidine → CO2 + Histamine  (cytosol)
   Genes: ECEC1866_RS03355 or WP_001005582.1

13. L-histidinol:NAD+ oxidoreductase
   L-Histidinol + NAD+ ⇌ H+ + L-Histidinal + NADH  (cytosol)
   Genes: (ECEC1866_RS13895 or WP_001302028.1) or (WP_001302028.1 or ECEC1866_RS13895)

14. L-histidinal:NAD+ oxidoreductase
   H2O + L-Histidinal + NAD+ → 2 H+ + L-histidine + NADH  (cytosol)
   Genes: (WP_001302028.1 or ECEC1866_RS13895) or (ECEC1866_RS13895 or WP_001302028.1)

15. Imidazole Acetaldeyde Dehydrogenase, EC 1.2.1.3
   H2O + imidazole-4-acetaldehyde + NAD+ → 2 H+ + imidazol-4-ylacetate + NADH  (cytosol)
   Genes: WP_000153502.1 or WP_000048659.1 or WP_000115947.1 or WP_001075665.1 or WP_001301920.1

16. iad[c] amidohydrolase, EC 3.5.1.4
   H2O + Indole-3-acetamide → indole-3-acetate + Ammonium  (cytosol)
   Genes: ECEC1866_RS25065

17. N-Formyl-L-aspartate amidohydrolase
   H2O + N-Formyl-L-aspartate ⇌ L-aspartate + Formate  (cytosol)
   Genes: ECEC1866_RS15640

Subsystem: Histidine metabolism